Transport, extracellular in Clostridium clostridioforme 90A8 (part 4 of 4)
Subsystem of AGORA2 Clostridium clostridioforme 90A8, a genome-scale metabolic model of Clostridium clostridioforme 90A8, version 2.01. It holds 487 reactions and 300 genes.

365. Glucuronate transport in via proton symport SKF 104557 Carbamyl Glucuronide (RPN_104557_CB_GLCt2)
   H+ [extracellular space] + SKF 104557 Carbamyl Glucuronide [extracellular space] => H+ [cytosol] + SKF 104557 Carbamyl Glucuronide [cytosol]

366. beta-glucuronidase reaction product export SKF 104557  (N-Despropyl Ropinirole) (RPN_104557te)
   SKF 104557 (N-Despropyl Ropinirole) [cytosol] => SKF 104557 (N-Despropyl Ropinirole) [extracellular space]

367. Glucuronate transport in via proton symport SKF 96990 Glucuronide (RPN_96990_GLCt2)
   H+ [extracellular space] + SKF 96990 Glucuronide [extracellular space] => H+ [cytosol] + SKF 96990 Glucuronide [cytosol]

368. beta-glucuronidase reaction product export SKF 96990 (RPN_96990te)
   SKF 96990 [cytosol] => SKF 96990 [extracellular space]

369. Glucuronate transport in via proton symport SKF 89124 Glucuronide (RPN_OH_GLCt2)
   H+ [extracellular space] + SKF 89124 Glucuronide [extracellular space] => H+ [cytosol] + SKF 89124 Glucuronide [cytosol]

370. beta-glucuronidase reaction product export Hydroxy Ropinirole (RPN_OHte)
   Hydroxy Ropinirole [cytosol] => Hydroxy Ropinirole [extracellular space]

371. Glucuronate transport in via proton symport rosuvastatin-glucuronide (RSVGLUCt2)
   H+ [extracellular space] + rosuvastatin-glucuronide [extracellular space] => H+ [cytosol] + rosuvastatin-glucuronide [cytosol]

372. beta-glucuronidase reaction product export rosuvastatin (RSVte)
   rosuvastatin [cytosol] => rosuvastatin [extracellular space]

373. Glucuronate transport in via proton symport R-6-Hydroxywarfarin Glucuronate (R_6OH_WARF_GLCt2)
   R-6-Hydroxywarfarin Glucuronate [extracellular space] + H+ [extracellular space] => R-6-Hydroxywarfarin Glucuronate [cytosol] + H+ [cytosol]

374. beta-glucuronidase reaction product export R-6-Hydroxywarfarin (R_6OH_WARFte)
   R-6-Hydroxywarfarin [cytosol] => R-6-Hydroxywarfarin [extracellular space]

375. Glucuronate transport in via proton symport R-7-Hydroxy Warfarin Glucuronate (R_7OH_WARF_GLCt2)
   R-7-Hydroxy Warfarin Glucuronate [extracellular space] + H+ [extracellular space] => R-7-Hydroxy Warfarin Glucuronate [cytosol] + H+ [cytosol]

376. beta-glucuronidase reaction product export R-7-Hydroxywarfarin (R_7OH_WARFte)
   R-7-Hydroxywarfarin [cytosol] => R-7-Hydroxywarfarin [extracellular space]

377. Glucuronate transport in via proton symport R-8-Hydroxywarfarin Glucuronate (R_8OH_WARF_GLCt2)
   R-8-Hydroxywarfarin Glucuronate [extracellular space] + H+ [extracellular space] => R-8-Hydroxywarfarin Glucuronate [cytosol] + H+ [cytosol]

378. beta-glucuronidase reaction product export R-8-Hydroxywarfarin (R_8OH_WARFte)
   R-8-Hydroxywarfarin [cytosol] => R-8-Hydroxywarfarin [extracellular space]

379. salicin transport via PEP:Pyr PTS (SALCpts)
   Phosphoenolpyruvate [cytosol] + Salicin [extracellular space] => Pyruvate [cytosol] + Salicin 6-phosphate [cytosol]
   Genes: (HMPREF1090_RS25560 or HMPREF1090_RS08750 or HMPREF1090_RS16530) and HMPREF1090_RS25545 and unknown gene and (HMPREF1090_RS25560 or HMPREF1090_RS16530 or HMPREF1090_RS08750) and (HMPREF1090_RS25560 or HMPREF1090_RS16530 or HMPREF1090_RS08750)

380. D sorbitol transport via PEPPyr PTS (SBTpts)
   Phosphoenolpyruvate [cytosol] + D-glucitol [extracellular space] => Pyruvate [cytosol] + D-Sorbitol 6-phosphate [cytosol]
   Genes: unknown genes and HMPREF1090_RS25545 and unknown gene

381. beta-glucuronidase reaction product export Sb-611855 (Intermediate Of M3) (SB_611855te)
   Sb-611855 (Intermediate Of M3) [cytosol] => Sb-611855 (Intermediate Of M3) [extracellular space]

382. beta-glucuronidase reaction product export Sb_Y (Intermediate Of M4) (SB_Yte)
   Sb_Y (Intermediate Of M4) [cytosol] => Sb_Y (Intermediate Of M4) [extracellular space]

383. Glucuronate transport in via proton symport SCH 488128 (SCH_488128t2)
   H+ [extracellular space] + SCH 488128 [extracellular space] => H+ [cytosol] + SCH 488128 [cytosol]

384. Glucuronate transport in via proton symport SCH 57871 Glucuronide (SCH_57871_GLCt2)
   H+ [extracellular space] + SCH 57871 Glucuronide [extracellular space] => H+ [cytosol] + SCH 57871 Glucuronide [cytosol]

385. beta-glucuronidase reaction product export SCH 57871 (SCH_57871te)
   SCH 57871 [cytosol] => SCH 57871 [extracellular space]

386. L-serine reversible transport via proton symport (SERt2r)
   H+ [extracellular space] + L-serine [extracellular space] <=> H+ [cytosol] + L-serine [cytosol]

387. Glucuronate transport in via proton symport Nw 1689 Acyl Glucuronide (SFND_1689_GLCt2)
   H+ [extracellular space] + Nw 1689 Acyl Glucuronide [extracellular space] => H+ [cytosol] + Nw 1689 Acyl Glucuronide [cytosol]

388. beta-glucuronidase reaction product export Nw 1689 (N-Dealkylated Safinamide) (SFND_1689te)
   Nw 1689 (N-Dealkylated Safinamide) [cytosol] => Nw 1689 (N-Dealkylated Safinamide) [extracellular space]

389. Glucuronate transport in via proton symport Sulfathiazole Glucuronide (SFTZ_GLCt2)
   H+ [extracellular space] + Sulfathiazole Glucuronide [extracellular space] => H+ [cytosol] + Sulfathiazole Glucuronide [cytosol]

390. beta-glucuronidase reaction product export Sulfathiazole (SFTZte)
   Sulfathiazole [cytosol] => Sulfathiazole [extracellular space]

391. Siroheme transport via ABC system (SHEMEabc)
   ATP [cytosol] + H2O [cytosol] + Siroheme [extracellular space] => ADP [cytosol] + H+ [cytosol] + phosphate [cytosol] + Siroheme [cytosol]

392. Glucuronate transport in via proton symport simvastatin-acyl-glucuronide (SIMVGLUCt2)
   H+ [extracellular space] + simvastatin-acyl-glucuronide [extracellular space] => H+ [cytosol] + simvastatin-acyl-glucuronide [cytosol]

393. Glucuronate transport in via proton symport 2-Sulfamoylacetylphenol Glucuronide (SMAP_GLCt2)
   H+ [extracellular space] + 2-Sulfamoylacetylphenol Glucuronide [extracellular space] => H+ [cytosol] + 2-Sulfamoylacetylphenol Glucuronide [cytosol]

394. beta-glucuronidase reaction product export 2-Sulfamoylacetylphenol (SMAPte)
   2-Sulfamoylacetylphenol [cytosol] => 2-Sulfamoylacetylphenol [extracellular space]

395. beta-glucuronidase reaction product export simvastatin dihydroxy acid form (SMVACIDte)
   simvastatin dihydroxy acid form [cytosol] => simvastatin dihydroxy acid form [extracellular space]

396. Glucuronate transport in via proton symport SN38 glucuronide (SN38Gt2)
   H+ [extracellular space] + SN38 glucuronide [extracellular space] => H+ [cytosol] + SN38 glucuronide [cytosol]

397. beta-glucuronidase reaction product export SN-38 (active metabolite of irinotecan) (SN38te)
   SN-38 [cytosol] => SN-38 [extracellular space]

398. sulfate transport in via proton symport (SO4t2)
   H+ [extracellular space] + sulfate [extracellular space] <=> H+ [cytosol] + sulfate [cytosol]
   Genes: HMPREF1090_RS25630 or WP_002583450.1

399. spermidine transport via ABC system (SPMDabc), EC 3.6.3.31
   ATP [cytosol] + H2O [cytosol] + Spermidine [extracellular space] => ADP [cytosol] + H+ [cytosol] + phosphate [cytosol] + Spermidine [cytosol]
   Genes: unknown gene and (HMPREF1090_RS11310 or HMPREF1090_RS09300 or HMPREF1090_RS11725) and HMPREF1090_RS11720 and HMPREF1090_RS11710 and unknown genes and HMPREF1090_RS11715

400. Glucuronate transport in via proton symport Sulfinpyrazone Glucuronide (SPZ_GLCt2)
   H+ [extracellular space] + Sulfinpyrazone Glucuronide [extracellular space] => H+ [cytosol] + Sulfinpyrazone Glucuronide [cytosol]

401. Glucuronate transport in via proton symport Sulfinpyrazone Sulfone Glucuronide (SPZ_SFN_GLCt2)
   H+ [extracellular space] + Sulfinpyrazone Sulfone Glucuronide [extracellular space] => H+ [cytosol] + Sulfinpyrazone Sulfone Glucuronide [cytosol]

402. beta-glucuronidase reaction product export Sulfinpyrazone Sulfone (SPZ_SFNte)
   Sulfinpyrazone Sulfone [cytosol] => Sulfinpyrazone Sulfone [extracellular space]

403. beta-glucuronidase reaction product export Sulfinpyrazone (SPZte)
   Sulfinpyrazone [cytosol] => Sulfinpyrazone [extracellular space]

404. Glucuronate transport in via proton symport Sitagliptin M3 (Ether Glucuronide Conjugate Of A Hydroxylated Derivative) (STG_M3t2)
   H+ [extracellular space] + Sitagliptin M3 (Ether Glucuronide Conjugate Of A Hydroxylated Derivative) [extracellular space] => H+ [cytosol] + Sitagliptin M3 (Ether Glucuronide Conjugate Of A Hydroxylated Derivative) [cytosol]

405. Glucuronate transport in via proton symport Sitagliptin M4 (N-Carbomyl Glucuronide Conjugate) (STG_M4t2)
   H+ [extracellular space] + Sitagliptin M4 (N-Carbomyl Glucuronide Conjugate) [extracellular space] => H+ [cytosol] + Sitagliptin M4 (N-Carbomyl Glucuronide Conjugate) [cytosol]

406. beta-glucuronidase reaction product export Sitagliptin (STGte)
   Sitagliptin [cytosol] => Sitagliptin [extracellular space]

407. stachyose transport via ABC system (import) (STYSabc)
   ATP [cytosol] + H2O [cytosol] + Stachyose [extracellular space] => ADP [cytosol] + H+ [cytosol] + phosphate [cytosol] + Stachyose [cytosol]

408. succinate transport via proton symport (SUCCt2r)
   H+ [extracellular space] + Succinate [extracellular space] <=> H+ [cytosol] + Succinate [cytosol]

409. sucrose transport via PEP:Pyr PTS (SUCpts), EC 2.7.1.69
   Phosphoenolpyruvate [cytosol] + Sucrose [extracellular space] => Pyruvate [cytosol] + Sucrose 6-phosphate [cytosol]
   Genes: (HMPREF1090_RS16460 or HMPREF1090_RS15150) and unknown gene and HMPREF1090_RS25545 and (HMPREF1090_RS15150 or HMPREF1090_RS16460)

410. sulfoacetate transport via ABC system (SULFACabc)
   ATP [cytosol] + H2O [cytosol] + sulfoacetate [extracellular space] => ADP [cytosol] + H+ [cytosol] + phosphate [cytosol] + sulfoacetate [cytosol]
   Genes: HMPREF1090_RS16660 and HMPREF1090_RS23445 and HMPREF1090_RS23440

411. Glucuronate transport in via proton symport S-4-Hydroxywarfarin Glucuronate (S_4OH_WARF_GLCt2)
   S-4-Hydroxywarfarin Glucuronate [extracellular space] + H+ [extracellular space] => S-4-Hydroxywarfarin Glucuronate [cytosol] + H+ [cytosol]

412. beta-glucuronidase reaction product export S-4-Hydroxywarfarin (S_4OH_WARFte)
   S-4-Hydroxywarfarin [cytosol] => S-4-Hydroxywarfarin [extracellular space]

413. Glucuronate transport in via proton symport S-6-Hydroxywarfarin Glucuronate (S_6OH_WARF_GLCt2)
   S-6-Hydroxywarfarin Glucuronate [extracellular space] + H+ [extracellular space] => S-6-Hydroxywarfarin Glucuronate [cytosol] + H+ [cytosol]

414. beta-glucuronidase reaction product export S-6-Hydroxywarfarin (S_6OH_WARFte)
   S-6-Hydroxywarfarin [cytosol] => S-6-Hydroxywarfarin [extracellular space]

415. Glucuronate transport in via proton symport N-(2-Methyl-3-Chlorophenyl)-Anthranilic Acid (TATt2)
   H+ [extracellular space] + N-(2-Methyl-3-Chlorophenyl)-Anthranilic Acid [extracellular space] => H+ [cytosol] + N-(2-Methyl-3-Chlorophenyl)-Anthranilic Acid [cytosol]

416. taurine transport via ABC system (TAURabc), EC 3.6.3.36
   ATP [cytosol] + H2O [cytosol] + Taurine [extracellular space] => ADP [cytosol] + H+ [cytosol] + phosphate [cytosol] + Taurine [cytosol]
   Genes: (HMPREF1090_RS16660 and HMPREF1090_RS23445 and HMPREF1090_RS23440) or HMPREF1090_RS16650

417. Glucuronate transport in via proton symport Troglitazone Glucuronide (TGZ_GLCt2)
   H+ [extracellular space] + Troglitazone Glucuronide [extracellular space] => H+ [cytosol] + Troglitazone Glucuronide [cytosol]

418. beta-glucuronidase reaction product export Troglitazone (TGZte)
   Troglitazone [cytosol] => Troglitazone [extracellular space]

419. thiamine transport via ABC system (THMabc)
   ATP [cytosol] + H2O [cytosol] + Thiamin [extracellular space] => ADP [cytosol] + H+ [cytosol] + phosphate [cytosol] + Thiamin [cytosol]
   Genes: 999408.3.1501_24.peg or 999408.3.1502_23.peg or 999408.3.1503_25.peg or 999408.3.5852_25.peg or 999408.3.5853_24.peg or 999408.3.5929_23.peg or 999408.3.5930_24.peg

420. Thiamine Transport in via Proton Antiport (THMt3)
   H+ [cytosol] + Thiamin [extracellular space] <=> H+ [extracellular space] + Thiamin [cytosol]
   Genes: HMPREF1090_RS28930

421. beta-glucuronidase reaction product export thiomethyl-sulphoxide-conjugate-acetaminophen (THSACMPte)
   thiomethyl-sulphoxide-conjugate-acetaminophen [cytosol] => thiomethyl-sulphoxide-conjugate-acetaminophen [extracellular space]

422. beta-glucuronidase reaction product export Tolfenamic Acid 1A (TLF_A_1Ate)
   Tolfenamic Acid 1A [cytosol] => Tolfenamic Acid 1A [extracellular space]

423. beta-glucuronidase reaction product export Tolfenamic Acid 1B (TLF_A_1Bte)
   Tolfenamic Acid 1B [cytosol] => Tolfenamic Acid 1B [extracellular space]

424. beta-glucuronidase reaction product export Tolfenamic Acid 1X (TLF_A_1Xte)
   Tolfenamic Acid 1X [cytosol] => Tolfenamic Acid 1X [extracellular space]

425. beta-glucuronidase reaction product export Tolfenamic Acid 2A (TLF_A_2Ate)
   Tolfenamic Acid 2A [cytosol] => Tolfenamic Acid 2A [extracellular space]

426. beta-glucuronidase reaction product export Tolfenamic Acid 2 (TLF_A_2te)
   Tolfenamic Acid 2 [cytosol] => Tolfenamic Acid 2 [extracellular space]

427. beta-glucuronidase reaction product export Tolfenamic Acid 3 (TLF_A_3te)
   Tolfenamic Acid 3 [cytosol] => Tolfenamic Acid 3 [extracellular space]

428. beta-glucuronidase reaction product export Tolfenamic Acid 4 (TLF_A_4te)
   Tolfenamic Acid 4 [cytosol] => Tolfenamic Acid 4 [extracellular space]

429. Glucuronate transport in via proton symport N-(2-Hydroxymethyl-3-Chlorophenyl)-Anthranilic Acid (TLF_A_M1t2)
   H+ [extracellular space] + N-(2-Hydroxymethyl-3-Chlorophenyl)-Anthranilic Acid [extracellular space] => H+ [cytosol] + N-(2-Hydroxymethyl-3-Chlorophenyl)-Anthranilic Acid [cytosol]

430. Glucuronate transport in via proton symport N-(2-Hydroxymethyl-3-Chloro-4-Hydroxyphenyl)-Anthranilic Acid (TLF_A_M2t2)
   H+ [extracellular space] + N-(2-Hydroxymethyl-3-Chloro-4-Hydroxyphenyl)-Anthranilic Acid [extracellular space] => H+ [cytosol] + N-(2-Hydroxymethyl-3-Chloro-4-Hydroxyphenyl)-Anthranilic Acid [cytosol]

431. Glucuronate transport in via proton symport N-(2-Formyl-3-Chlorophenyl) Anthranilic Acid (TLF_A_M3t2)
   H+ [extracellular space] + N-(2-Formyl-3-Chlorophenyl) Anthranilic Acid [extracellular space] => H+ [cytosol] + N-(2-Formyl-3-Chlorophenyl) Anthranilic Acid [cytosol]

432. Glucuronate transport in via proton symport Tolfenamic Acid M4A (TLF_A_M4At2)
   H+ [extracellular space] + Tolfenamic Acid M4A [extracellular space] => H+ [cytosol] + Tolfenamic Acid M4A [cytosol]

433. Glucuronate transport in via proton symport N-(2-Methyl-3- Chloro-4-Hydroxyphenyl)-Anthranilic Acid (TLF_A_M4t2)
   H+ [extracellular space] + N-(2-Methyl-3- Chloro-4-Hydroxyphenyl)-Anthranilic Acid [extracellular space] => H+ [cytosol] + N-(2-Methyl-3- Chloro-4-Hydroxyphenyl)-Anthranilic Acid [cytosol]

434. Glucuronate transport in via proton symport Tolfenamic Acid M5A (TLF_A_M5At2)
   H+ [extracellular space] + Tolfenamic Acid M5A [extracellular space] => H+ [cytosol] + Tolfenamic Acid M5A [cytosol]

435. Glucuronate transport in via proton symport Tolfenamic Acid M5B (TLF_A_M5Bt2)
   H+ [extracellular space] + Tolfenamic Acid M5B [extracellular space] => H+ [cytosol] + Tolfenamic Acid M5B [cytosol]

436. Glucuronate transport in via proton symport N-(2-Carboxy-3-Chlorophenyl)-Anthranilic Acid (TLF_A_M6t2)
   H+ [extracellular space] + N-(2-Carboxy-3-Chlorophenyl)-Anthranilic Acid [extracellular space] => H+ [cytosol] + N-(2-Carboxy-3-Chlorophenyl)-Anthranilic Acid [cytosol]

437. Glucuronate transport in via proton symport N-(2-Methyl-3-Chloro-4-Metoxyphenyl)-Anthranilic Acid (TLF_A_M9t2)
   H+ [extracellular space] + N-(2-Methyl-3-Chloro-4-Metoxyphenyl)-Anthranilic Acid [extracellular space] => H+ [cytosol] + N-(2-Methyl-3-Chloro-4-Metoxyphenyl)-Anthranilic Acid [cytosol]

438. beta-glucuronidase reaction product export Tolfenamic Acid (TLF_Ate)
   Tolfenamic Acid [cytosol] => Tolfenamic Acid [extracellular space]

439. Glucuronate transport in via proton symport Telmisartan Glucuronide (TLMS_GLCt2)
   H+ [extracellular space] + Telmisartan Glucuronide [extracellular space] => H+ [cytosol] + Telmisartan Glucuronide [cytosol]

440. beta-glucuronidase reaction product export Telmisartan (TLMSte)
   Telmisartan [cytosol] => Telmisartan [extracellular space]

441. beta-glucuronidase reaction product export thiomethyl-conjugate-acetaminophen (TMACMPte)
   thiomethyl-conjugate-acetaminophen [cytosol] => thiomethyl-conjugate-acetaminophen [extracellular space]

442. Trimethylamine transport via proton symport, reversible (TMAt2r)
   H+ [extracellular space] + trimethylamine [extracellular space] <=> H+ [cytosol] + trimethylamine [cytosol]

443. Glucuronate transport in via proton symport Tolcapone N-Acetyl Amino Glucuronide (TOLCP_AC_GLCt2)
   H+ [extracellular space] + Tolcapone N-Acetyl Amino Glucuronide [extracellular space] => H+ [cytosol] + Tolcapone N-Acetyl Amino Glucuronide [cytosol]

444. beta-glucuronidase reaction product export Tolcapone N-Acetyl Amino Metabolite (TOLCP_ACte)
   Tolcapone N-Acetyl Amino Metabolite [cytosol] => Tolcapone N-Acetyl Amino Metabolite [extracellular space]

445. Glucuronate transport in via proton symport Tolcapone Amine Glucuronide (TOLCP_AM_GLCt2)
   H+ [extracellular space] + Tolcapone Amine Glucuronide [extracellular space] => H+ [cytosol] + Tolcapone Amine Glucuronide [cytosol]

446. beta-glucuronidase reaction product export Tolcapone Amine Derivative (TOLCP_AMte)
   Tolcapone Amine Derivative [cytosol] => Tolcapone Amine Derivative [extracellular space]

447. Glucuronate transport in via proton symport Tolcapone 3-Beta-D-Glucuronide (TOLCP_GLCt2)
   H+ [extracellular space] + Tolcapone 3-Beta-D-Glucuronide [extracellular space] => H+ [cytosol] + Tolcapone 3-Beta-D-Glucuronide [cytosol]

448. beta-glucuronidase reaction product export Tolcapone?è (TOLCPte)
   Tolcapone [cytosol] => Tolcapone [extracellular space]

449. beta-glucuronidase reaction product export Tempol Hydroxylamine (TPNOHte)
   Tempol Hydroxylamine [cytosol] => Tempol Hydroxylamine [extracellular space]

450. Glucuronate transport in via proton symport Tempol 1-O-Glucuronide And 4-O-Glucoside (TPNO_1GLC_4Gt2)
   H+ [extracellular space] + Tempol 1-O-Glucuronide And 4-O-Glucoside [extracellular space] => H+ [cytosol] + Tempol 1-O-Glucuronide And 4-O-Glucoside [cytosol]

451. Glucuronate transport in via proton symport Tempol 4-O-Glucuronide (TPNO_4GLCt2)
   H+ [extracellular space] + Tempol 4-O-Glucuronide [extracellular space] => H+ [cytosol] + Tempol 4-O-Glucuronide [cytosol]

452. beta-glucuronidase reaction product export Tempol 4-O-Glucoside (TPNO_4Gte)
   Tempol 4-O-Glucoside [cytosol] => Tempol 4-O-Glucoside [extracellular space]

453. trehalose transport via PEP:Pyr PTS (TREpts), EC 2.7.1.69
   Phosphoenolpyruvate [cytosol] + Trehalose [extracellular space] => Pyruvate [cytosol] + alpha,alpha-Trehalose 6-phosphate [cytosol]
   Genes: HMPREF1090_RS27705 and HMPREF1090_RS27705 and HMPREF1090_RS25545 and unknown gene

454. Glucuronate transport in via proton symport thiomethyl-sulphoxide-acetaminophen-glucuronide (TSACMGLUCt2)
   H+ [extracellular space] + thiomethyl-sulphoxide-acetaminophen-glucuronide [extracellular space] => H+ [cytosol] + thiomethyl-sulphoxide-acetaminophen-glucuronide [cytosol]

455. uracil transport in via proton symport (URAt2)
   H+ [extracellular space] + uracil [extracellular space] => H+ [cytosol] + uracil [cytosol]
   Genes: HMPREF1090_RS28930 or (HMPREF1090_RS07780 or WP_002587543.1 or WP_002584670.1 or WP_002593961.1)

456. Urea Transport via Facilitate Diffusion (UREAt)
   Urea [extracellular space] <=> Urea [cytosol]

457. L-valine transport via ABC system (VALabc)
   ATP [cytosol] + H2O [cytosol] + L-valine [extracellular space] => ADP [cytosol] + H+ [cytosol] + phosphate [cytosol] + L-valine [cytosol]
   Genes: 999408.3.1799_24.peg or 999408.3.1800_25.peg or 999408.3.1801_26.peg or 999408.3.1802_23.peg or 999408.3.1803_22.peg or 999408.3.3704_24.peg or 999408.3.3705_25.peg or 999408.3.3706_26.peg or 999408.3.3707_23.peg or 999408.3.3708_22.peg

458. L-valine reversible transport via proton symport (VALt2r)
   H+ [extracellular space] + L-valine [extracellular space] <=> H+ [cytosol] + L-valine [cytosol]
   Genes: HMPREF1090_RS01070 or HMPREF1090_RS07030

459. L-Valine Transport in via Sodium Symport (VALt4)
   Sodium [extracellular space] + L-valine [extracellular space] => Sodium [cytosol] + L-valine [cytosol]
   Genes: 999408.3.225_27.peg

460. xanthine transport in via proton symport (XANt2)
   H+ [extracellular space] + Xanthine [extracellular space] => H+ [cytosol] + Xanthine [cytosol]
   Genes: 999408.3.331.peg or 999408.3.3532.peg or 999408.3.4587.peg or 999408.3.5119.peg

461. D-xylose transport via ABC system (XYLabc)
   ATP [cytosol] + H2O [cytosol] + aldehydo-D-xylose [extracellular space] => ADP [cytosol] + H+ [cytosol] + phosphate [cytosol] + aldehydo-D-xylose [cytosol]
   Genes: unknown gene and HMPREF1090_RS07390 and unknown gene

462. D-Xylose Reversible Transport (XYLt)
   aldehydo-D-xylose [extracellular space] <=> aldehydo-D-xylose [cytosol]
   Genes: HMPREF1090_RS21160

463. zinc transport via ABC system (ZNabc), EC 3.6.3.5
   ATP [cytosol] + H2O [cytosol] + Zinc [extracellular space] => ADP [cytosol] + H+ [cytosol] + phosphate [cytosol] + Zinc [cytosol]
   Genes: (HMPREF1090_RS04080 or HMPREF1090_RS19340 or HMPREF1090_RS03130) and (HMPREF1090_RS19345 or HMPREF1090_RS04075 or HMPREF1090_RS03135) and (HMPREF1090_RS03140 or HMPREF1090_RS19350 or HMPREF1090_RS04070)

464. Major Facilitator(MFS) TCDB:2.A.1.14.6 (r2137)
   Chloride [extracellular space] <=> Chloride [cytosol]
   Genes: WP_002583232.1

465. 7-Aminoclonazepam transport, reversible, hypothetical reaction (t7ACZP)
   7-Aminoclonazepam [extracellular space] <=> 7-Aminoclonazepam [cytosol]

466. 7-Amino Nitrozepam transport, reversible, hypothetical reaction (tANZP)
   7-Amino Nitrozepam [extracellular space] <=> 7-Amino Nitrozepam [cytosol]

467. Clonazepam transport, reversible, hypothetical reaction (tCZP)
   Clonazepam [extracellular space] <=> Clonazepam [cytosol]

468. Nitrosochloramphenicol transport, reversible, hypothetical reaction (tNCAP)
   Nitrosochloramphenicol [extracellular space] <=> Nitrosochloramphenicol [cytosol]

469. Nitrazepam transport, reversible, hypothetical reaction (tNZP)
   Nitrazepam, Benzalin, Neozepam [extracellular space] <=> Nitrazepam, Benzalin, Neozepam [cytosol]

470. beta-glucuronidase reaction product export Chloramphenicol (CHLPHNCLte)
   Chloramphenicol [cytosol] => Chloramphenicol [extracellular space]

471. Chloramphenicol transport, reversible, hypothetical reaction (tCAP)
   Chloramphenicol [extracellular space] <=> Chloramphenicol [cytosol]

472. Copper transport via ABC system (Cuabc), EC 3.6.3.4
   ATP [cytosol] + Cu2+ [extracellular space] + H2O [cytosol] => ADP [cytosol] + Cu2+ [cytosol] + H+ [cytosol] + phosphate [cytosol]
   Genes: HMPREF1090_RS25195 or HMPREF1090_RS11635 or HMPREF1090_RS07215

473. Copper export via ATPase (Cut1), EC 3.6.3, 3.6.3.4
   ATP [cytosol] + Cu2+ [cytosol] + H2O [cytosol] => ADP [cytosol] + Cu2+ [extracellular space] + H+ [cytosol] + phosphate [cytosol]
   Genes: HMPREF1090_RS11635 or HMPREF1090_RS07215 or HMPREF1090_RS25195

474. Folate Transport by ABCa11 (FOLABCCte)
   ATP [cytosol] + Folate [cytosol] + H2O [cytosol] => ADP [cytosol] + Folate [extracellular space] + H+ [cytosol] + phosphate [cytosol]
   Genes: 999408.3.1510_25.peg or 999408.3.5260_26.peg or 999408.3.5261_27.peg or 999408.3.5262_27.peg

475. Folate Transport via Proton Symport (FOLt)
   Folate [extracellular space] + H+ [extracellular space] <=> Folate [cytosol] + H+ [cytosol]

476. Glucuronate transport in via proton symport Hesperetin 3-O-Glucuronide (Aglycone Of Hesperidin) (HST_3_GLCt2)
   H+ [extracellular space] + Hesperetin 3-O-Glucuronide (Aglycone Of Hesperidin) [extracellular space] => H+ [cytosol] + Hesperetin 3-O-Glucuronide (Aglycone Of Hesperidin) [cytosol]

477. beta-glucuronidase reaction product export Hesperetin 3-O-Glucuronide (Aglycone Of Hesperidin) (HST_3_GLCte)
   Hesperetin 3-O-Glucuronide (Aglycone Of Hesperidin) [cytosol] => Hesperetin 3-O-Glucuronide (Aglycone Of Hesperidin) [extracellular space]

478. Glucuronate transport in via proton symport Hesperetin 7-O-Glucuronide (Aglycone Of Hesperidin) (HST_7_GLCt2)
   H+ [extracellular space] + Hesperetin 7-O-Glucuronide (Aglycone Of Hesperidin) [extracellular space] => H+ [cytosol] + Hesperetin 7-O-Glucuronide (Aglycone Of Hesperidin) [cytosol]

479. beta-glucuronidase reaction product export Hesperetin 7-O-Glucuronide (Aglycone Of Hesperidin) (HST_7_GLCte)
   Hesperetin 7-O-Glucuronide (Aglycone Of Hesperidin) [cytosol] => Hesperetin 7-O-Glucuronide (Aglycone Of Hesperidin) [extracellular space]

480. potassium transport via uniport reversible (facilitated diffusion) (Kt1r)
   potassium [extracellular space] <=> potassium [cytosol]

481. potassium proton antiporter irreversible (Kt3)
   H+ [extracellular space] + potassium [cytosol] => H+ [cytosol] + potassium [extracellular space]
   Genes: (HMPREF1090_RS03125 or HMPREF1090_RS28400) or HMPREF1090_RS18775 or (HMPREF1090_RS28395 or HMPREF1090_RS03120 or WP_002593437.1 or HMPREF1090_RS18770 or HMPREF1090_RS07345)

482. magnesium transport via ABC system (MG2abc), EC 3.6.3.2
   ATP [cytosol] + H2O [cytosol] + magnesium [extracellular space] => ADP [cytosol] + H+ [cytosol] + magnesium [cytosol] + phosphate [cytosol]

483. magnesium transport in/out via permease (no H+) (MGt5)
   magnesium [cytosol] <=> magnesium [extracellular space]
   Genes: (WP_002583812.1 or WP_002567947.1) or HMPREF1090_RS01335

484. D-ribose transport out via ABC system (RIBABCte)
   ATP [cytosol] + H2O [cytosol] + D-ribose [cytosol] => ADP [cytosol] + H+ [cytosol] + phosphate [cytosol] + D-ribose [extracellular space]
   Genes: (HMPREF1090_RS26955 or HMPREF1090_RS17210) and (HMPREF1090_RS26970 or HMPREF1090_RS12360 or HMPREF1090_RS17195 or HMPREF1090_RS16405 or HMPREF1090_RS20725 or HMPREF1090_RS20710 or HMPREF1090_RS07975) and (HMPREF1090_RS00545 or HMPREF1090_RS15570 or HMPREF1090_RS20715 or HMPREF1090_RS28025 or HMPREF1090_RS01505 or HMPREF1090_RS26960 or HMPREF1090_RS16385 or HMPREF1090_RS11665 or HMPREF1090_RS22880 or HMPREF1090_RS17205 or HMPREF1090_RS28805 or HMPREF1090_RS04050 or HMPREF1090_RS13020 or HMPREF1090_RS23130 or HMPREF1090_RS16805 or HMPREF1090_RS07980 or HMPREF1090_RS06585 or HMPREF1090_RS12350 or HMPREF1090_RS20410 or HMPREF1090_RS01125) and (HMPREF1090_RS01510 or HMPREF1090_RS28905 or HMPREF1090_RS20720 or HMPREF1090_RS16800 or HMPREF1090_RS01130 or HMPREF1090_RS11525 or HMPREF1090_RS22875 or HMPREF1090_RS03550 or HMPREF1090_RS12355 or HMPREF1090_RS26965 or HMPREF1090_RS16410 or HMPREF1090_RS28030 or HMPREF1090_RS04055 or HMPREF1090_RS11670 or HMPREF1090_RS17200 or HMPREF1090_RS00550)

485. D-ribose transport via ABC system (RIBabc), EC 3.6.3.17
   ATP [cytosol] + H2O [cytosol] + D-ribose [extracellular space] => ADP [cytosol] + H+ [cytosol] + phosphate [cytosol] + D-ribose [cytosol]
   Genes: (HMPREF1090_RS13020 or HMPREF1090_RS23130 or HMPREF1090_RS06585 or HMPREF1090_RS01125 or HMPREF1090_RS20410 or HMPREF1090_RS12350 or HMPREF1090_RS07980 or HMPREF1090_RS16805 or HMPREF1090_RS28025 or HMPREF1090_RS20715 or HMPREF1090_RS15570 or HMPREF1090_RS26960 or HMPREF1090_RS16385 or HMPREF1090_RS01505 or HMPREF1090_RS00545 or HMPREF1090_RS22880 or HMPREF1090_RS11665 or HMPREF1090_RS28805 or HMPREF1090_RS04050 or HMPREF1090_RS17205) and (HMPREF1090_RS12360 or HMPREF1090_RS17195 or HMPREF1090_RS26970 or HMPREF1090_RS16405 or HMPREF1090_RS07975 or HMPREF1090_RS20725 or HMPREF1090_RS20710) and (HMPREF1090_RS00550 or HMPREF1090_RS17200 or HMPREF1090_RS28030 or HMPREF1090_RS04055 or HMPREF1090_RS11670 or HMPREF1090_RS16410 or HMPREF1090_RS12355 or HMPREF1090_RS26965 or HMPREF1090_RS22875 or HMPREF1090_RS03550 or HMPREF1090_RS28905 or HMPREF1090_RS20720 or HMPREF1090_RS16800 or HMPREF1090_RS01130 or HMPREF1090_RS11525 or HMPREF1090_RS01510) and (HMPREF1090_RS26955 or HMPREF1090_RS17210)

486. Glucuronate transport in via proton symport N-(2-Methyl-3-Chloro-5-Hydroxyphenyl)-Anthranilic Acid (TLF_A_M5t2)
   H+ [extracellular space] + N-(2-Methyl-3-Chloro-5-Hydroxyphenyl)-Anthranilic Acid [extracellular space] => H+ [cytosol] + N-(2-Methyl-3-Chloro-5-Hydroxyphenyl)-Anthranilic Acid [cytosol]

487. beta-glucuronidase reaction product export N-(2-Methyl-3-Chloro-5-Hydroxyphenyl)-Anthranilic Acid (TLF_A_M5te)
   N-(2-Methyl-3-Chloro-5-Hydroxyphenyl)-Anthranilic Acid [cytosol] => N-(2-Methyl-3-Chloro-5-Hydroxyphenyl)-Anthranilic Acid [extracellular space]